model_updatedBiggDatabase (BioSystemsUM/bit-analysis): Reactions with no subsystem (part 2 of 4)
Organism: an organism or community that the file does not name
564 reactions and 333 genes.

reaction | equation | compartment | EC | gene rule | PMID
3mob c+accoa c+h2o c→3c3hmp c+coa c+h c | accoa c Acetyl-CoA + 3mob c 3-Methyl-2-oxobutanoate + h2o c H2O H2O → 3c3hmp c 3-Carboxy-3-hydroxy-4-methylpentanoate + h c H+ + coa c Coenzyme A | cytosol | 2.3.3.13 | WP_011097913 | -
3c3hmp c⇌3c2hmp c+h2o c | 3c3hmp c 3-Carboxy-3-hydroxy-4-methylpentanoate ⇌ 3c2hmp c 3-Carboxy-2-hydroxy-4-methylpentanoate + h2o c H2O H2O | cytosol | - | WP_004091003 and WP_004091001 | -
3c2hmp c+nad c→3c4mop c+h c+nadh c | 3c2hmp c 3-Carboxy-2-hydroxy-4-methylpentanoate + nad c Nicotinamide adenine dinucleotide → h c H+ + nadh c Nicotinamide adenine dinucleotide - reduced + 3c4mop c 3-Carboxy-4-methyl-2-oxopentanoate | cytosol | 1.1.1.85 | WP_004087529 or WP_011098088 | -
dhor S c+h2o c⇌cbasp c+h c | dhor S c (S)-Dihydroorotate + h2o c H2O H2O ⇌ h c H+ + cbasp c N-Carbamoyl-L-aspartate | cytosol | 3.5.2.3 | WP_004087904 | -
h c+malACP c+myrsACP c→3opalmACP c+ACP c+co2 c | h c H+ + malACP c Malonyl-[acyl-carrier protein] + myrsACP c Myristoyl-ACP (n-C14:0ACP) → co2 c CO2 CO2 + 3opalmACP c 3-Oxohexadecanoyl-[acyl-carrier protein] + ACP c Acyl carrier protein | cytosol | 2.3.1.86 | WP_004087295 or WP_011098136 | -
3opalmACP c+h c+nadph c⇌3hpalmACP c+nadp c | h c H+ + nadph c Nicotinamide adenine dinucleotide phosphate - reduced + 3opalmACP c 3-Oxohexadecanoyl-[acyl-carrier protein] ⇌ 3hpalmACP c R-3-hydroxypalmitoyl-[acyl-carrier protein] + nadp c Nicotinamide adenine dinucleotide phosphate | cytosol | 1.1.1.100, 2.3.1.86, 2.3.1.85 | WP_012382419 or WP_004083473 or WP_004089628 or WP_004089106 or WP_004085289 | -
3hpalmACP c+uacgam c→ACP c+u3aga2 c | 3hpalmACP c R-3-hydroxypalmitoyl-[acyl-carrier protein] + uacgam c UDP-N-acetyl-D-glucosamine → u3aga2 c UDP-3-O-(3-hydroxyhexadecanoyl)-N-acetylglucosamine + ACP c Acyl carrier protein | cytosol | - | WP_011097591 | -
h2o c+u3aga2 c→ac c+u3hga2 c | u3aga2 c UDP-3-O-(3-hydroxyhexadecanoyl)-N-acetylglucosamine + h2o c H2O H2O → ac c Acetate + u3hga2 c UDP-3-O-(3-hydroxyhexadecanoyl)-D-glucosamine | cytosol | - | WP_004090515 | -
3hpalmACP c+u3hga2 c→ACP c+h c+u23ga2 c | 3hpalmACP c R-3-hydroxypalmitoyl-[acyl-carrier protein] + u3hga2 c UDP-3-O-(3-hydroxyhexadecanoyl)-D-glucosamine → h c H+ + ACP c Acyl carrier protein + u23ga2 c UDP-2,3-bis(3-hydroxyhexadecanoyl)glucosamine | cytosol | - | WP_004089333 | -
2.0h c+mlthf c+nadph c→5mthf c+nadp c | 2 h c H+ + nadph c Nicotinamide adenine dinucleotide phosphate - reduced + mlthf c 5,10-Methylenetetrahydrofolate → nadp c Nicotinamide adenine dinucleotide phosphate + 5mthf c 5-Methyltetrahydrofolate | cytosol | 1.5.1.20 | WP_004090038 | -
3oddecACP c+h c+nadph c⇌3hddecACP c+nadp c | h c H+ + nadph c Nicotinamide adenine dinucleotide phosphate - reduced + 3oddecACP c 3-Oxododecanoyl-[acyl-carrier protein] ⇌ nadp c Nicotinamide adenine dinucleotide phosphate + 3hddecACP c (R)-3-Hydroxydodecanoyl-[acyl-carrier protein] | cytosol | 1.1.1.100, 2.3.1.86, 2.3.1.85 | WP_012382419 or WP_004083473 or WP_004089628 or WP_004089106 or WP_004085289 | -
3hddecACP c→h2o c+tddec2eACP c | 3hddecACP c (R)-3-Hydroxydodecanoyl-[acyl-carrier protein] → tddec2eACP c Trans-Dodec-2-enoyl-[acyl-carrier protein] + h2o c H2O H2O | cytosol | 2.3.1.86, 2.3.1.85, 4.2.1.59, 4.2.1.58, 4.2.1.60, 4.2.1.61 | WP_004089335 | -
dscl c+h c+nadp c→nadph c+scl c | h c H+ + nadp c Nicotinamide adenine dinucleotide phosphate + dscl c Dihydrosirohydrochlorin → nadph c Nicotinamide adenine dinucleotide phosphate - reduced + scl c Sirohydrochlorin | cytosol | - | WP_004088148 | -
h c+nadph c+3hmop c→23dhmp c+nadp c | h c H+ + nadph c Nicotinamide adenine dinucleotide phosphate - reduced + 3hmop c (R)-3-Hydroxy-3-methyl-2-oxopentanoate → 23dhmp c (R)-2,3-Dihydroxy-3-methylpentanoate + nadp c Nicotinamide adenine dinucleotide phosphate | cytosol | - | WP_004572810 | -
2ahbut c+h c+nadph c⇌23dhmp c+nadp c | h c H+ + nadph c Nicotinamide adenine dinucleotide phosphate - reduced + 2ahbut c (S)-2-Aceto-2-hydroxybutanoate ⇌ 23dhmp c (R)-2,3-Dihydroxy-3-methylpentanoate + nadp c Nicotinamide adenine dinucleotide phosphate | cytosol | 1.1.1.86 | WP_004572810 | -
23dhmp c→3mop c+h2o c | 23dhmp c (R)-2,3-Dihydroxy-3-methylpentanoate → 3mop c (S)-3-Methyl-2-oxopentanoate + h2o c H2O H2O | cytosol | 4.2.1.9 | WP_004087662 or WP_004089304 | -
akg c+ile L c⇌3mop c+glu L c | akg c 2-Oxoglutarate + ile L c L-Isoleucine ⇌ glu L c L-Glutamate + 3mop c (S)-3-Methyl-2-oxopentanoate | cytosol | 2.6.1.42 | WP_011097801 | -
atp c+glu L c→adp c+glu5p c | glu L c L-Glutamate + atp c ATP C10H12N5O13P3 → adp c ADP C10H12N5O10P2 + glu5p c L-Glutamate 5-phosphate | cytosol | 2.7.2.11 | WP_011097579 | -
glu5p c+h c+nadph c→glu5sa c+nadp c+pi c | glu5p c L-Glutamate 5-phosphate + h c H+ + nadph c Nicotinamide adenine dinucleotide phosphate - reduced → pi c Phosphate + nadp c Nicotinamide adenine dinucleotide phosphate + glu5sa c L-Glutamate 5-semialdehyde | cytosol | 1.2.1.41 | WP_004087888 | -
2.0h c+nadph c+1p3h5c c⇌nadp c+4hpro LT c | 2 h c H+ + nadph c Nicotinamide adenine dinucleotide phosphate - reduced + 1p3h5c c L 1 Pyrroline 3 hydroxy 5 carboxylate C5H6NO3 ⇌ 4hpro LT c Trans 4 Hydroxy L proline C5H9NO3 + nadp c Nicotinamide adenine dinucleotide phosphate | cytosol | 1.5.1.2, 1.5.1.12 | WP_004087478 | -
3omrsACP c+h c+nadph c⇌3hmrsACP c+nadp c | h c H+ + nadph c Nicotinamide adenine dinucleotide phosphate - reduced + 3omrsACP c 3-Oxotetradecanoyl-[acyl-carrier protein] ⇌ nadp c Nicotinamide adenine dinucleotide phosphate + 3hmrsACP c (R)-3-Hydroxytetradecanoyl-[acyl-carrier protein] | cytosol | 1.1.1.100, 2.3.1.86, 2.3.1.85 | WP_012382419 or WP_004083473 or WP_004089628 or WP_004089106 or WP_004085289 | -
3hmrsACP c→h2o c+tmrs2eACP c | 3hmrsACP c (R)-3-Hydroxytetradecanoyl-[acyl-carrier protein] → h2o c H2O H2O + tmrs2eACP c Trans-Tetradec-2-enoyl-[acyl-carrier protein] | cytosol | 2.3.1.86, 2.3.1.85, 4.2.1.59, 4.2.1.61 | WP_004089335 | -
3dhsk c+h c+nadph c⇌nadp c+skm c | 3dhsk c 3-Dehydroshikimate + h c H+ + nadph c Nicotinamide adenine dinucleotide phosphate - reduced ⇌ nadp c Nicotinamide adenine dinucleotide phosphate + skm c Shikimate | cytosol | 1.1.1.282, 1.1.1.25 | WP_004088679 | -
dhf c+h c+nadph c⇌nadp c+thf c | h c H+ + nadph c Nicotinamide adenine dinucleotide phosphate - reduced + dhf c 7,8-Dihydrofolate ⇌ nadp c Nicotinamide adenine dinucleotide phosphate + thf c 5,6,7,8-Tetrahydrofolate | cytosol | 1.5.1.3 | WP_004091064 | -
nadp c+sbt6p c→h c+nadph c+srb1p c | nadp c Nicotinamide adenine dinucleotide phosphate + sbt6p c D-Sorbitol 6-phosphate → h c H+ + nadph c Nicotinamide adenine dinucleotide phosphate - reduced + srb1p_c_Sorbose 1-phosphate | cytosol | - | WP_004089914 or WP_004090054 or WP_004083473 or WP_004089628 or WP_004090975 | -
fgam c+3.0h c+thf c→gar c+h2o c+methf c | 3 h c H+ + thf c 5,6,7,8-Tetrahydrofolate + fgam c N2-Formyl-N1-(5-phospho-D-ribosyl)glycinamide → gar c N1-(5-Phospho-D-ribosyl)glycinamide + h2o c H2O H2O + methf c 5,10-Methenyltetrahydrofolate | cytosol | - | WP_004088715 or WP_004087416 | -
atp c+gly c+pram c⇌adp c+gar c+h c+pi c | gly c Glycine + pram c 5-Phospho-beta-D-ribosylamine + atp c ATP C10H12N5O13P3 ⇌ pi c Phosphate + adp c ADP C10H12N5O10P2 + h c H+ + gar c N1-(5-Phospho-D-ribosyl)glycinamide | cytosol | 6.3.4.13 | WP_004089504 | -
10fthf c+gar c⇌fgam c+h c+thf c | gar c N1-(5-Phospho-D-ribosyl)glycinamide + 10fthf c 10-Formyltetrahydrofolate ⇌ h c H+ + thf c 5,6,7,8-Tetrahydrofolate + fgam c N2-Formyl-N1-(5-phospho-D-ribosyl)glycinamide | cytosol | 2.1.2.2 | WP_004088715 or WP_004087416 | -
4.0h c+uppg1 c⇌4.0co2 c+cpppg1 c | 4 h c H+ + uppg1_c_Uroporphyrinogen I ⇌ cpppg1 c Coproporphyrinogen I + 4 co2 c CO2 CO2 | cytosol | 4.1.1.37 | WP_004090618 | -
h c+nad c+phthr c→co2 c+nadh c+a23op c | h c H+ + phthr c O-Phospho-4-hydroxy-L-threonine + nad c Nicotinamide adenine dinucleotide → nadh c Nicotinamide adenine dinucleotide - reduced + co2 c CO2 CO2 + a23op c 3-Amino-2-oxopropyl phosphate | cytosol | - | WP_004084423 | -
dxyl5p c+nad c+a23op c→co2 c+h c+2.0h2o c+nadh c+pdx5p c+pi c | nad c Nicotinamide adenine dinucleotide + a23op c 3-Amino-2-oxopropyl phosphate + dxyl5p c 1-deoxy-D-xylulose 5-phosphate → pi c Phosphate + h c H+ + nadh c Nicotinamide adenine dinucleotide - reduced + co2 c CO2 CO2 + pdx5p c Pyridoxine 5'-phosphate + 2 h2o c H2O H2O | cytosol | - | WP_004087143 | -
h c+thrp c→co2 c+applp c | h c H+ + thrp c L-Threonine O-3-phosphate → applp c D-1-Aminopropan-2-ol O-phosphate + co2 c CO2 CO2 | cytosol | 4.1.1.81 | WP_004083408 | -
23dhdp c+h c+nadh c→nad c+thdp c | 23dhdp c 2,3-Dihydrodipicolinate + h c H+ + nadh c Nicotinamide adenine dinucleotide - reduced → thdp c 2,3,4,5-Tetrahydrodipicolinate + nad c Nicotinamide adenine dinucleotide | cytosol | 1.3.1.26 | WP_011097632 | -
h2o c+imp c+nad c→h c+nadh c+xmp c | imp c IMP C10H11N4O8P + nad c Nicotinamide adenine dinucleotide + h2o c H2O H2O → h c H+ + nadh c Nicotinamide adenine dinucleotide - reduced + xmp c Xanthosine 5'-phosphate | cytosol | 1.1.1.205 | WP_004088422 | -
butACP c+h c+malACP c→3ohexACP c+ACP c+co2 c | h c H+ + malACP c Malonyl-[acyl-carrier protein] + butACP c Butyryl-ACP (n-C4:0ACP) → 3ohexACP c 3-Oxohexanoyl-[acyl-carrier protein] + co2 c CO2 CO2 + ACP c Acyl carrier protein | cytosol | 2.3.1.86 | WP_004087295 or WP_011098136 | -
3ohexACP c+h c+nadph c⇌3hhexACP c+nadp c | 3ohexACP c 3-Oxohexanoyl-[acyl-carrier protein] + h c H+ + nadph c Nicotinamide adenine dinucleotide phosphate - reduced ⇌ nadp c Nicotinamide adenine dinucleotide phosphate + 3hhexACP c (R)-3-Hydroxyhexanoyl-[acyl-carrier protein] | cytosol | 1.1.1.100, 2.3.1.86, 2.3.1.85 | WP_012382419 or WP_004083473 or WP_004089628 or WP_004089106 or WP_004085289 | -
3hhexACP c→h2o c+thex2eACP c | 3hhexACP c (R)-3-Hydroxyhexanoyl-[acyl-carrier protein] → h2o c H2O H2O + thex2eACP c Trans-Hex-2-enoyl-[acyl-carrier protein] | cytosol | 2.3.1.86, 2.3.1.85, 4.2.1.59, 4.2.1.58 | WP_004089335 | -
etoh c+nadp c⇌acald c+h c+nadph c | etoh c Ethanol + nadp c Nicotinamide adenine dinucleotide phosphate ⇌ acald c Acetaldehyde + h c H+ + nadph c Nicotinamide adenine dinucleotide phosphate - reduced | cytosol | 1.1.1.71, 1.1.1.1, 1.1.1.2, 1.1.1.21, 1.1.1.184 | WP_004090054 or WP_004090975 | -
h c+nadh c+fol c→dhf c+nad c | h c H+ + nadh c Nicotinamide adenine dinucleotide - reduced + fol c Folate → nad c Nicotinamide adenine dinucleotide + dhf c 7,8-Dihydrofolate | cytosol | 1.5.1.3 | WP_004091064 | -
h2o c+nad c+histda c→2.0h c+his L c+nadh c | nad c Nicotinamide adenine dinucleotide + h2o c H2O H2O + histda c L-histidinal → 2 h c H+ + nadh c Nicotinamide adenine dinucleotide - reduced + his L c L-Histidine | cytosol | - | WP_011098024 | -
h c+h2o c+iasp c→nh4 c+oaa c | h c H+ + iasp c Iminoaspartate + h2o c H2O H2O → oaa c Oxaloacetate + nh4 c Ammonium | cytosol | - | WP_004089284 or WP_004572875 | -
atp c+nh4 c+uaagmda c→adp c+h c+pi c+uaagtmda c | uaagmda c Undecaprenyl-diphospho-N-acetylmuramoyl-(N-acetylglucosamine)-L-ala-D-glu-meso-2,6-diaminopimeloyl-D-ala-D-ala + atp c ATP C10H12N5O13P3 + nh4 c Ammonium → pi c Phosphate + adp c ADP C10H12N5O10P2 + h c H+ + uaagtmda c Undecaprenyl-diphospho-N-acetylmuramoyl-(N-acetylglucosamine)-L-alanyl-D-glutaminyl-meso-2,6-diaminopimeloyl-D-alanyl-D-alanine | cytosol | 6.3.1.2 | WP_004572827 | -
atp c+h c+pan4p c→dpcoa c+ppi c | pan4p c Pantetheine 4'-phosphate + h c H+ + atp c ATP C10H12N5O13P3 → ppi c Diphosphate + dpcoa c Dephospho-CoA | cytosol | 2.7.7.3 | WP_004087910 | -
atp c+dpcoa c→adp c+coa c+h c | atp c ATP C10H12N5O13P3 + dpcoa c Dephospho-CoA → adp c ADP C10H12N5O10P2 + h c H+ + coa c Coenzyme A | cytosol | 2.7.1.24 | WP_004090385 | -
atp c+coa c+succ c⇌adp c+pi c+succoa c | succ c Succinate + atp c ATP C10H12N5O13P3 + coa c Coenzyme A ⇌ pi c Phosphate + adp c ADP C10H12N5O10P2 + succoa c Succinyl-CoA | cytosol | 6.2.1.5 | WP_004090371 and WP_004090370 | -
pep c+skm5p c⇌3psme c+pi c | skm5p c Shikimate 5-phosphate + pep c Phosphoenolpyruvate ⇌ pi c Phosphate + 3psme c 5-O-(1-Carboxyvinyl)-3-phosphoshikimate | cytosol | 2.5.1.19 | WP_004091079 | -
3psme c→chor c+pi c | 3psme c 5-O-(1-Carboxyvinyl)-3-phosphoshikimate → pi c Phosphate + chor c Chorismate | cytosol | 4.2.3.5 | WP_004090653 | -
chor c→pphn c | chor c Chorismate → pphn c Prephenate | cytosol | 5.4.99.5 | WP_004091077 | -
h c+pphn c→co2 c+h2o c+phpyr c | h c H+ + pphn c Prephenate → phpyr c Phenylpyruvate + co2 c CO2 CO2 + h2o c H2O H2O | cytosol | 4.2.1.91, 4.2.1.51 | WP_004091077 | -
akg c+phe L c⇌glu L c+phpyr c | akg c 2-Oxoglutarate + phe L c L-Phenylalanine ⇌ phpyr c Phenylpyruvate + glu L c L-Glutamate | cytosol | 2.6.1.57, 2.6.1.5, 2.6.1.1, 2.6.1.9 | WP_004088476 or WP_004085070 or WP_004083408 or WP_004090963 | -
atp c+glu L c+nh4 c→adp c+gln L c+h c+pi c | glu L c L-Glutamate + atp c ATP C10H12N5O13P3 + nh4 c Ammonium → pi c Phosphate + adp c ADP C10H12N5O10P2 + h c H+ + gln L c L-Glutamine | cytosol | 6.3.1.2 | WP_004572827 | -
chor c+gln L c→anth c+glu L c+h c+pyr c | chor c Chorismate + gln L c L-Glutamine → anth c Anthranilate + h c H+ + glu L c L-Glutamate + pyr c Pyruvate | cytosol | 4.1.3.27 | (WP_004572884 and WP_004572977 and WP_011097527 and WP_011098135) or WP_011098135 | -
glu L c+imacp c→akg c+hisp c | glu L c L-Glutamate + imacp c 3-(Imidazol-4-yl)-2-oxopropyl phosphate → akg c 2-Oxoglutarate + hisp c L-Histidinol phosphate | cytosol | 2.6.1.9 | WP_004083408 | -
akg c+e4hglu c→glu L c+4h2oglt c | akg c 2-Oxoglutarate + e4hglu c L erythro 4 Hydroxyglutamate C5H8NO5 → glu L c L-Glutamate + 4h2oglt c 4 Hydroxy 2 oxoglutarate C5H4O6 | cytosol | 2.6.1.23 | WP_004088476 or WP_004090963 | -
4h2oglt c⇌glx c+pyr c | 4h2oglt c 4 Hydroxy 2 oxoglutarate C5H4O6 ⇌ glx c Glyoxylate + pyr c Pyruvate | cytosol | 4.1.3.16, 4.1.3.42 | WP_004089306 | -
micit c⇌pyr c+succ c | micit c Methylisocitrate ⇌ succ c Succinate + pyr c Pyruvate | cytosol | 4.1.3.30 | WP_004087205 | -
pyr c+2ahethmpp c→alac S c+thmpp c | pyr c Pyruvate + 2ahethmpp_c_2-(alpha-Hydroxyethyl)thiamine diphosphate → thmpp c Thiamine diphosphate + alac S c (S)-2-Acetolactate | cytosol | - | WP_004088516 or WP_004572809 | -
h2o c+thmpp c→h c+pi c+thmmp c | thmpp c Thiamine diphosphate + h2o c H2O H2O → pi c Phosphate + h c H+ + thmmp c Thiamin monophosphate | cytosol | 3.6.1.15 | WP_011097758 | -
btal c+h c+nadh c⇌nad c+1btol c | h c H+ + nadh c Nicotinamide adenine dinucleotide - reduced + btal c Butanal C4H8O ⇌ nad c Nicotinamide adenine dinucleotide + 1btol c 1-Butanol | cytosol | - | WP_004089914 or WP_004090054 or WP_004083473 or WP_004089628 or WP_004090975 | -
nad c+3hmbcoa c⇌h c+nadh c+2maacoa c | 3hmbcoa c (S)-3-Hydroxy-2-methylbutyryl-CoA + nad c Nicotinamide adenine dinucleotide ⇌ h c H+ + nadh c Nicotinamide adenine dinucleotide - reduced + 2maacoa c 2-Methyl-3-acetoacetyl-CoA | cytosol | 1.1.1.35, 1.1.1.178 | WP_004083473 | -
h c+nadph c+opmeACP c→hpmeACP c+nadp c | h c H+ + nadph c Nicotinamide adenine dinucleotide phosphate - reduced + opmeACP c 3-Oxo-pimeloyl-[acyl-carrier protein] methyl ester → nadp c Nicotinamide adenine dinucleotide phosphate + hpmeACP c 3-Hydroxypimeloyl-[acyl-carrier protein] methyl ester | cytosol | - | WP_012382419 or WP_004083473 or WP_004089628 or WP_004089106 or WP_004085289 | -
hpmeACP c→epmeACP c+h2o c | hpmeACP c 3-Hydroxypimeloyl-[acyl-carrier protein] methyl ester → h2o c H2O H2O + epmeACP c Enoylpimeloyl-[acyl-carrier protein] methyl ester | cytosol | 4.2.1.59 | WP_004089335 | -
nadp c+3hbutACP c⇌actACP c+h c+nadph c | nadp c Nicotinamide adenine dinucleotide phosphate + 3hbutACP c (R)-3-Hydroxybutanoyl-[acyl-carrier protein] ⇌ actACP c Acetoacetyl-ACP + h c H+ + nadph c Nicotinamide adenine dinucleotide phosphate - reduced | cytosol | - | WP_012382419 or WP_004083473 or WP_004089628 or WP_004089106 or WP_004085289 | -
arg L c+h c→agm c+co2 c | h c H+ + arg L c L-Arginine → agm c Agmatine + co2 c CO2 CO2 | cytosol | 4.1.1.19 | WP_004087585 | -
agm c+h2o c→nh4 c+Ncbmpts c | agm c Agmatine + h2o c H2O H2O → Ncbmpts c N-Carbamoylputrescine + nh4 c Ammonium | cytosol | - | WP_038231772 | -
2.0h c+h2o c+Ncbmpts c→co2 c+nh4 c+ptrc c | 2 h c H+ + Ncbmpts c N-Carbamoylputrescine + h2o c H2O H2O → co2 c CO2 CO2 + ptrc c Putrescine + nh4 c Ammonium | cytosol | - | WP_004088445 | -
atp c+nh4 c+utp c→adp c+ctp c+2.0h c+pi c | utp c UTP C9H11N2O15P3 + atp c ATP C10H12N5O13P3 + nh4 c Ammonium → pi c Phosphate + adp c ADP C10H12N5O10P2 + 2 h c H+ + ctp c CTP C9H12N3O14P3 | cytosol | 6.3.4.2 | WP_004090560 | -
ctp c+kdo c→ckdo c+ppi c | kdo c 3-Deoxy-D-manno-2-octulosonate + ctp c CTP C9H12N3O14P3 → ppi c Diphosphate + ckdo c CMP-3-deoxy-D-manno-octulosonate | cytosol | 2.7.7.38 | WP_004089528 | -
ckdo c+lipidA c→cmp c+h c+kdolipid4 c | lipidA c 2,3,2'3'-Tetrakis(beta-hydroxymyristoyl)-D-glucosaminyl-1,6-beta-D-glucosamine 1,4'-bisphosphate + ckdo c CMP-3-deoxy-D-manno-octulosonate → h c H+ + cmp c CMP C9H12N3O8P + kdolipid4 c KDO-lipid IV(A) | cytosol | 2.4.99.12 | WP_011097494 | -
cmp c+h2o c→cytd c+pi c | cmp c CMP C9H12N3O8P + h2o c H2O H2O → pi c Phosphate + cytd c Cytidine | cytosol | 3.1.3.5, 3.1.3.91 | WP_004084374 | -
2.0ala D c+atp c⇌adp c+alaala c+h c+pi c | 2 ala D c D-Alanine + atp c ATP C10H12N5O13P3 ⇌ pi c Phosphate + adp c ADP C10H12N5O10P2 + h c H+ + alaala c D-Alanyl-D-alanine | cytosol | 6.3.2.4 | WP_004090506 | -
alaala c+atp c+ugmd c→adp c+h c+pi c+ugmda c | alaala c D-Alanyl-D-alanine + ugmd c UDP-N-acetylmuramoyl-L-alanyl-D-gamma-glutamyl-meso-2,6-diaminopimelate + atp c ATP C10H12N5O13P3 → pi c Phosphate + adp c ADP C10H12N5O10P2 + h c H+ + ugmda c UDP-N-acetylmuramoyl-L-alanyl-D-glutamyl-meso-2,6-diaminopimeloyl-D-alanyl-D-alanine | cytosol | 6.3.2.10 | WP_004090484 | -
dhap c+h c+nadh c→glyc3p c+nad c | h c H+ + nadh c Nicotinamide adenine dinucleotide - reduced + dhap c Dihydroxyacetone phosphate → glyc3p c Glycerol 3-phosphate + nad c Nicotinamide adenine dinucleotide | cytosol | 1.1.1.94, 1.1.1.8 | WP_004572788 | -
accoa c+glyc3p c→coa c+aglp2 c | accoa c Acetyl-CoA + glyc3p c Glycerol 3-phosphate → aglp2 c 2-acyl-sn-glycerol 3-phosphate + coa c Coenzyme A | cytosol | - | WP_012382423 | -
coa c+sdhlam c→succoa c+dhlam c | coa c Coenzyme A + sdhlam_c_S Succinyldihydrolipoamide C12H20NO4S2 → dhlam_c_Dihydrolipoamide C8H17NOS2 + succoa c Succinyl-CoA | cytosol | 2.3.1.61 | WP_004087876 | -
h2o c+succoa c+thdp c→coa c+sl2a6o c | thdp c 2,3,4,5-Tetrahydrodipicolinate + succoa c Succinyl-CoA + h2o c H2O H2O → sl2a6o c N-Succinyl-2-L-amino-6-oxoheptanedioate + coa c Coenzyme A | cytosol | 2.3.1.117 | WP_004087631 | -
accoa c+hom L c⇌coa c+achms c | accoa c Acetyl-CoA + hom L c L-Homoserine ⇌ achms c O Acetyl L homoserine C6H11NO4 + coa c Coenzyme A | cytosol | 2.3.1.31 | WP_004088494 | -
h2s c+achms c→ac c+h c+hcys L c | achms c O Acetyl L homoserine C6H11NO4 + h2s c Hydrogen sulfide → ac c Acetate + h c H+ + hcys L c L-Homocysteine | cytosol | 2.5.1.49 | WP_004088196 | -
h c+h2mb4p c+nadh c→h2o c+ipdp c+nad c | h c H+ + nadh c Nicotinamide adenine dinucleotide - reduced + h2mb4p c 1-hydroxy-2-methyl-2-(E)-butenyl 4-diphosphate → nad c Nicotinamide adenine dinucleotide + ipdp c Isopentenyl diphosphate + h2o c H2O H2O | cytosol | 1.17.1.2 | WP_004088396 | -
frdp c+5.0ipdp c→octdp c+5.0ppi c | frdp c Farnesyl diphosphate + 5 ipdp c Isopentenyl diphosphate → 5 ppi c Diphosphate + octdp c All-trans-Octaprenyl diphosphate | cytosol | 2.5.1.90 | WP_004083792 | -
4hbz c+octdp c→3ophb c+ppi c | 4hbz c 4-Hydroxybenzoate + octdp c All-trans-Octaprenyl diphosphate → ppi c Diphosphate + 3ophb c 3-Octaprenyl-4-hydroxybenzoate | cytosol | 2.5.1.39 | WP_004087154 | -
dhna c+octdp c→2dmmq8 c+co2 c+h c+ppi c | dhna c 1,4-Dihydroxy-2-naphthoate + octdp c All-trans-Octaprenyl diphosphate → h c H+ + co2 c CO2 CO2 + ppi c Diphosphate + 2dmmq8 c 2-Demethylmenaquinone 8 | cytosol | - | WP_004087154 | -
2dmmq8 c+amet c+h c→ahcys c+mql8 c | h c H+ + 2dmmq8 c 2-Demethylmenaquinone 8 + amet c S-Adenosyl-L-methionine → ahcys c S-Adenosyl-L-homocysteine + mql8 c Menaquinol 8 | cytosol | - | WP_004089034 | -
h c+ps160 c→co2 c+pe160 c | ps160 c Phosphatidylserine (dihexadecanoyl, n-C16:0) + h c H+ → pe160 c Phosphatidylethanolamine (dihexadecanoyl, n-C16:0) + co2 c CO2 CO2 | cytosol | 4.1.1.65 | WP_011097716 | -
dttp c+g1p c+h c→dtdpglu c+ppi c | h c H+ + g1p c D-Glucose 1-phosphate + dttp c DTTP C10H13N2O14P3 → ppi c Diphosphate + dtdpglu c DTDPglucose | cytosol | 2.7.7.24 | WP_004572935 | -
dtdpglu c→dtdp4d6dg c+h2o c | dtdpglu c DTDPglucose → dtdp4d6dg c DTDP-4-dehydro-6-deoxy-D-glucose + h2o c H2O H2O | cytosol | 4.2.1.46 | WP_011097543 or WP_004088689 or WP_004088268 | -
dtdp4d6dg c→dtdp4d6dm c | dtdp4d6dg c DTDP-4-dehydro-6-deoxy-D-glucose → dtdp4d6dm c DTDP-4-dehydro-6-deoxy-L-mannose | cytosol | 5.1.3.13 | WP_011097544 | -
dtdp4d6dm c+h c+nadph c→dtdprmn c+nadp c | dtdp4d6dm c DTDP-4-dehydro-6-deoxy-L-mannose + h c H+ + nadph c Nicotinamide adenine dinucleotide phosphate - reduced → nadp c Nicotinamide adenine dinucleotide phosphate + dtdprmn c DTDP-L-rhamnose | cytosol | 1.1.1.133 | WP_004572933 | -
nadp c+actn R c→h c+nadph c+diact c | actn R c R Acetoin C4H8O2 + nadp c Nicotinamide adenine dinucleotide phosphate → diact_c_Diacetyl C4H6O2 + h c H+ + nadph c Nicotinamide adenine dinucleotide phosphate - reduced | cytosol | - | WP_012382419 or WP_004083473 or WP_004089628 | -
acACP c+h c+malACP c→ACP c+actACP c+co2 c | h c H+ + malACP c Malonyl-[acyl-carrier protein] + acACP c Acetyl-ACP → actACP c Acetoacetyl-ACP + co2 c CO2 CO2 + ACP c Acyl carrier protein | cytosol | 2.3.1.180, 2.3.1.179, 2.3.1.86, 2.3.1.85, 2.3.1.41 | WP_004087295 or WP_011098136 | -
2obut c+h c+pyr c→2ahbut c+co2 c | h c H+ + 2obut c 2-Oxobutanoate + pyr c Pyruvate → co2 c CO2 CO2 + 2ahbut c (S)-2-Aceto-2-hydroxybutanoate | cytosol | 2.2.1.6 | WP_004572809 | -
2ahbut c→3hmop c | 2ahbut c (S)-2-Aceto-2-hydroxybutanoate → 3hmop c (R)-3-Hydroxy-3-methyl-2-oxopentanoate | cytosol | - | WP_004572810 | -
4.0h c+uppg3 c→4.0co2 c+cpppg3 c | 4 h c H+ + uppg3 c Uroporphyrinogen III → 4 co2 c CO2 CO2 + cpppg3 c Coproporphyrinogen III | cytosol | 4.1.1.37 | WP_004090618 | -
2.0amet c+cpppg3 c→2.0co2 c+2.0dad 5 c+2.0met L c+pppg9 c | cpppg3 c Coproporphyrinogen III + 2 amet c S-Adenosyl-L-methionine → 2 co2 c CO2 CO2 + 2 met L c L-Methionine + 2 dad 5 c 5'-Deoxyadenosine + pppg9 c Protoporphyrinogen IX | cytosol | 1.3.98.3, 1.3.99.22 | WP_038231889 | -
atp c+h2o c+met L c→amet c+pi c+ppi c | met L c L-Methionine + atp c ATP C10H12N5O13P3 + h2o c H2O H2O → pi c Phosphate + ppi c Diphosphate + amet c S-Adenosyl-L-methionine | cytosol | 2.5.1.6 | WP_004089874 | -
2ombzl c+amet c→2ommbl c+ahcys c+h c | 2ombzl c 2-Octaprenyl-6-methoxy-1,4-benzoquinol + amet c S-Adenosyl-L-methionine → ahcys c S-Adenosyl-L-homocysteine + h c H+ + 2ommbl c 2-Octaprenyl-3-methyl-6-methoxy- 1,4-benzoquinol | cytosol | 2.1.1.201 | WP_004089034 | -
2ommbl c+2.0atp c+3.0h2o c+nad c→2omhmbl c+2.0adp c+3.0h c+nadh c+2.0pi c | 2ommbl c 2-Octaprenyl-3-methyl-6-methoxy- 1,4-benzoquinol + nad c Nicotinamide adenine dinucleotide + 2 atp c ATP C10H12N5O13P3 + 3 h2o c H2O H2O → 2 pi c Phosphate + 2 adp c ADP C10H12N5O10P2 + 3 h c H+ + nadh c Nicotinamide adenine dinucleotide - reduced + 2omhmbl c 2-Octaprenyl-3-methyl-5-hydroxy-6-methoxy-1,4-benzoquinol | cytosol | - | WP_011097769 | -
2omhmbl c+amet c→ahcys c+h c+q8h2 c | 2omhmbl c 2-Octaprenyl-3-methyl-5-hydroxy-6-methoxy-1,4-benzoquinol + amet c S-Adenosyl-L-methionine → ahcys c S-Adenosyl-L-homocysteine + h c H+ + q8h2 c Ubiquinol-8 | cytosol | 2.1.1.64 | WP_004088501 | -
1pyr5c c+2.0h c+nadph c→nadp c+pro L c | 2 h c H+ + nadph c Nicotinamide adenine dinucleotide phosphate - reduced + 1pyr5c c 1-Pyrroline-5-carboxylate → pro L c L-Proline + nadp c Nicotinamide adenine dinucleotide phosphate | cytosol | 1.5.1.2 | WP_004087478 | -
mal L c+nadp c→co2 c+nadph c+pyr c | nadp c Nicotinamide adenine dinucleotide phosphate + mal L c L-Malate → nadph c Nicotinamide adenine dinucleotide phosphate - reduced + co2 c CO2 CO2 + pyr c Pyruvate | cytosol | 1.1.1.40 | WP_004087913 | -
acACP c+8.0malACP c+15.0nadph c→8.0ACP c+8.0co2 c+15.0nadp c+octeacp c | 15 nadph c Nicotinamide adenine dinucleotide phosphate - reduced + 8 malACP c Malonyl-[acyl-carrier protein] + acACP c Acetyl-ACP → 8 co2 c CO2 CO2 + 8 ACP c Acyl carrier protein + 15 nadp c Nicotinamide adenine dinucleotide phosphate + octeacp c Octadecenoyl-ACP | cytosol | - | WP_012382419 or WP_004083473 or WP_004089628 or WP_004085289 | -
3.0malACP c+6.0nadph c+propacp c→3.0ACP c+3.0co2 c+6.0nadp c+nonacp c | 6 nadph c Nicotinamide adenine dinucleotide phosphate - reduced + 3 malACP c Malonyl-[acyl-carrier protein] + propacp c Propanoyl-ACP → nonacp c Nonanoyl-ACP + 3 co2 c CO2 CO2 + 3 ACP c Acyl carrier protein + 6 nadp c Nicotinamide adenine dinucleotide phosphate | cytosol | - | WP_012382419 or WP_004083473 or WP_004089628 or WP_004085289 | -
6.0malACP c+11.0nadph c+propacp c→6.0ACP c+6.0co2 c+11.0nadp c+peneacp c | 11 nadph c Nicotinamide adenine dinucleotide phosphate - reduced + 6 malACP c Malonyl-[acyl-carrier protein] + propacp c Propanoyl-ACP → 6 co2 c CO2 CO2 + 6 ACP c Acyl carrier protein + 11 nadp c Nicotinamide adenine dinucleotide phosphate + peneacp c Pentadecenoyl-ACP | cytosol | - | WP_012382419 or WP_004083473 or WP_004089628 or WP_004085289 | -
8.0malACP c+16.0nadph c+propacp c→8.0ACP c+8.0co2 c+16.0nadp c+nonaacp c | 16 nadph c Nicotinamide adenine dinucleotide phosphate - reduced + 8 malACP c Malonyl-[acyl-carrier protein] + propacp c Propanoyl-ACP → 8 co2 c CO2 CO2 + nonaacp c Nonadecanoyl-ACP + 8 ACP c Acyl carrier protein + 16 nadp c Nicotinamide adenine dinucleotide phosphate | cytosol | - | WP_012382419 or WP_004083473 or WP_004089628 or WP_004085289 | -
acACP c+9.0malACP c+18.0nadph c→9.0ACP c+9.0co2 c+18.0nadp c+eicacp c | 18 nadph c Nicotinamide adenine dinucleotide phosphate - reduced + 9 malACP c Malonyl-[acyl-carrier protein] + acACP c Acetyl-ACP → 9 co2 c CO2 CO2 + 9 ACP c Acyl carrier protein + 18 nadp c Nicotinamide adenine dinucleotide phosphate + eicacp c Eicosanoyl-ACP | cytosol | - | WP_012382419 or WP_004083473 or WP_004089628 or WP_004085289 | -
acACP c+4.0malACP c+8.0nadph c→4.0ACP c+4.0co2 c+8.0nadp c+decacp c | 8 nadph c Nicotinamide adenine dinucleotide phosphate - reduced + 4 malACP c Malonyl-[acyl-carrier protein] + acACP c Acetyl-ACP → 4 co2 c CO2 CO2 + 4 ACP c Acyl carrier protein + 8 nadp c Nicotinamide adenine dinucleotide phosphate + decacp c Decanoyl acyl carrier protein | cytosol | - | WP_012382419 or WP_004083473 or WP_004089628 or WP_004085289 | -
acACP c+8.0malACP c+16.0nadph c→8.0ACP c+8.0co2 c+16.0nadp c+octacp c | 16 nadph c Nicotinamide adenine dinucleotide phosphate - reduced + 8 malACP c Malonyl-[acyl-carrier protein] + acACP c Acetyl-ACP → 8 co2 c CO2 CO2 + 8 ACP c Acyl carrier protein + 16 nadp c Nicotinamide adenine dinucleotide phosphate + octacp c Octanoyl acyl carrier protein | cytosol | - | WP_012382419 or WP_004083473 or WP_004089628 or WP_004085289 | -
nadph c+1p3h5c c→nadp c+4hpro LT c | nadph c Nicotinamide adenine dinucleotide phosphate - reduced + 1p3h5c c L 1 Pyrroline 3 hydroxy 5 carboxylate C5H6NO3 → 4hpro LT c Trans 4 Hydroxy L proline C5H9NO3 + nadp c Nicotinamide adenine dinucleotide phosphate | cytosol | - | WP_004087478 | -
acACP c+6.0malACP c+12.0nadph c→6.0ACP c+6.0co2 c+12.0nadp c+tetacp c | 12 nadph c Nicotinamide adenine dinucleotide phosphate - reduced + 6 malACP c Malonyl-[acyl-carrier protein] + acACP c Acetyl-ACP → 6 co2 c CO2 CO2 + 6 ACP c Acyl carrier protein + 12 nadp c Nicotinamide adenine dinucleotide phosphate + tetacp c Tetradecanoyl-ACP | cytosol | - | WP_012382419 or WP_004083473 or WP_004089628 or WP_004085289 | -
laur kdo2lipid4 c+tetacp c→ACP c+kdo2lipid4 c | tetacp c Tetradecanoyl-ACP + laur kdo2lipid4 c KDO2-(lauroyl)-lipid4 → ACP c Acyl carrier protein + kdo2lipid4 c KDO(2)-lipid IV(A) | cytosol | - | WP_004090638 or WP_004087650 | -
u3hga c+tetacp c→ACP c+h c+u23ga c | u3hga c UDP-3-O-(3-hydroxytetradecanoyl)-D-glucosamine + tetacp c Tetradecanoyl-ACP → h c H+ + ACP c Acyl carrier protein + u23ga c UDP-2,3-bis(3-hydroxytetradecanoyl)glucosamine | cytosol | - | WP_004089333 | -
histd c+nad c⇌h c+nadh c+histda c | histd c L-Histidinol + nad c Nicotinamide adenine dinucleotide ⇌ h c H+ + nadh c Nicotinamide adenine dinucleotide - reduced + histda c L-histidinal | cytosol | - | WP_011098024 | -
glyc3p c+cdpdag HP c⇌cmp c+h c+pgp HP c | cdpdag HP c CDP-Diacylglycerol Hp specific + glyc3p c Glycerol 3-phosphate ⇌ h c H+ + pgp HP c Phosphatidylglycerol phosphate Hp specific + cmp c CMP C9H12N3O8P | cytosol | 2.7.8.5 | WP_004089556 | -
atp c+cmp c⇌adp c+cdp c | cmp c CMP C9H12N3O8P + atp c ATP C10H12N5O13P3 ⇌ adp c ADP C10H12N5O10P2 + cdp c CDP C9H12N3O11P2 | cytosol | 2.7.4.25, 2.7.4.14 | WP_004088434 | -
cdp c+trdrd c→dcdp c+h2o c+trdox c | cdp c CDP C9H12N3O11P2 + trdrd c Reduced thioredoxin → dcdp c DCDP C9H12N3O10P2 + trdox c Oxidized thioredoxin + h2o c H2O H2O | cytosol | 1.17.4.1 | WP_004090192 and WP_004090184 | -
atp c+dcmp c⇌adp c+dcdp c | dcmp c DCMP C9H12N3O7P + atp c ATP C10H12N5O13P3 ⇌ adp c ADP C10H12N5O10P2 + dcdp c DCDP C9H12N3O10P2 | cytosol | 2.7.4.25, 2.7.4.14, 2.7.4.13 | WP_004088434 | -
atp c+dcdp c⇌adp c+dctp c | dcdp c DCDP C9H12N3O10P2 + atp c ATP C10H12N5O13P3 ⇌ adp c ADP C10H12N5O10P2 + dctp c DCTP C9H12N3O13P3 | cytosol | 2.7.4.6 | WP_004083578 | -
dctp c+h c+h2o c→dutp c+nh4 c | h c H+ + dctp c DCTP C9H12N3O13P3 + h2o c H2O H2O → dutp c DUTP C9H11N2O14P3 + nh4 c Ammonium | cytosol | 3.5.4.13 | WP_004090433 | -
atp c+dudp c⇌adp c+dutp c | dudp c DUDP C9H11N2O11P2 + atp c ATP C10H12N5O13P3 ⇌ adp c ADP C10H12N5O10P2 + dutp c DUTP C9H11N2O14P3 | cytosol | 2.7.4.6 | WP_004083578 | -
dutp c+h2o c→dump c+h c+ppi c | dutp c DUTP C9H11N2O14P3 + h2o c H2O H2O → h c H+ + dump c DUMP C9H11N2O8P + ppi c Diphosphate | cytosol | 3.6.1.9, 3.6.1.23 | WP_004087579 or WP_011097520 | -
dcaACP c+h c+malACP c→3oddecACP c+ACP c+co2 c | h c H+ + malACP c Malonyl-[acyl-carrier protein] + dcaACP c Decanoyl-ACP (n-C10:0ACP) → co2 c CO2 CO2 + ACP c Acyl carrier protein + 3oddecACP c 3-Oxododecanoyl-[acyl-carrier protein] | cytosol | 2.3.1.86 | WP_004087295 or WP_011098136 | -
atp c+fmn c+h c→fad c+ppi c | h c H+ + fmn c FMN C17H19N4O9P + atp c ATP C10H12N5O13P3 → fad c Flavin adenine dinucleotide oxidized + ppi c Diphosphate | cytosol | 2.7.7.2 | WP_011098115 | -
fad c+mal L c→fadh2 c+oaa c | fad c Flavin adenine dinucleotide oxidized + mal L c L-Malate → oaa c Oxaloacetate + fadh2 c Flavin adenine dinucleotide reduced | cytosol | 1.1.5.4 | WP_004089665 | -
h2o c+oaa c+ppcoa c→2mcit c+coa c+h c | oaa c Oxaloacetate + ppcoa c Propanoyl-CoA + h2o c H2O H2O → h c H+ + 2mcit c 2-Methylcitrate + coa c Coenzyme A | cytosol | 2.3.3.5 | WP_004087864 | -
gly c+hphaccoa c⇌coa c+hpa4gly c | hphaccoa c 4 Hydroxyphenylacetyl CoA C29H42N7O18P3S + gly c Glycine ⇌ hpa4gly c 4-Hydroxyphenylacetylglycine + coa c Coenzyme A | cytosol | - | WP_012382423 | -
h c+ps HP c→co2 c+pe HP c | h c H+ + ps HP c Phosphatidylserine Hp specific → co2 c CO2 CO2 + pe HP c Phosphatidylethanolamine Hp specific | cytosol | 4.1.1.65 | WP_011097716 | -
atp c+r5p c⇌amp c+h c+prpp c | r5p c Alpha-D-Ribose 5-phosphate + atp c ATP C10H12N5O13P3 ⇌ amp c AMP C10H12N5O7P + h c H+ + prpp c 5-Phospho-alpha-D-ribose 1-diphosphate | cytosol | 2.7.6.1 | WP_038228533 | -
2mecdp c+h c→h2mb4p c+h2o c | h c H+ + 2mecdp c 2-C-methyl-D-erythritol 2,4-cyclodiphosphate → h2mb4p c 1-hydroxy-2-methyl-2-(E)-butenyl 4-diphosphate + h2o c H2O H2O | cytosol | - | WP_004090328 | -
ser L c+cdpdag HP c⇌cmp c+h c+ps HP c | cdpdag HP c CDP-Diacylglycerol Hp specific + ser L c L-Serine ⇌ h c H+ + cmp c CMP C9H12N3O8P + ps HP c Phosphatidylserine Hp specific | cytosol | 2.7.8.8 | WP_004089798 | -
h c+2.0pyr c→alac S c+co2 c | h c H+ + 2 pyr c Pyruvate → co2 c CO2 CO2 + alac S c (S)-2-Acetolactate | cytosol | 2.2.1.6 | WP_004572809 | -
h c+orot5p c→co2 c+ump c | h c H+ + orot5p c Orotidine 5'-phosphate → co2 c CO2 CO2 + ump c UMP C9H11N2O9P | cytosol | 4.1.1.23 | WP_011097479 | -